Fatty acid biosynthesis in Oleispira antarctica RB-8
Subsystem of KBase model GCF_000967895.1, a genome-scale metabolic model of Oleispira antarctica RB-8. It holds 29 reactions and 20 genes.
The model file names no subsystems; reactions are grouped by the subsystem or pathway that their identifiers have in BiGG, VMH, KEGG or MetaCyc, so a group may be only a fragment of its pathway.

- ATP + H2CO3 + Holo-[carboxylase] <=> ADP + Phosphate + H+ + Carboxybiotin-carboxyl-carrier protein in the cytosol. biotin-carboxyl-carrier-protein:carbon-dioxide ligase (ADP-forming) (EC 6.3.4.14), encoded by OLEAN_RS01160 and OLEAN_RS08430.
- NADH + 2 H+ + (2E)-Dodecenoyl-[acp] => NAD + Dodecanoyl-ACP in the cytosol. Dodecanoyl-[acyl-carrier protein]:malonyl-CoA C-acyltransferase(decarboxylating, oxoacyl- and enoyl-reducing) (EC 1.3.1.9, 2.3.1.86), encoded by OLEAN_RS10370.
- Dodecanoyl-ACP + Malonyl-acyl-carrierprotein- => CO2 + 3-oxotetradecanoyl-acp + ACP in the cytosol. dodecanoyl-[acyl-carrier-protein]:malonyl-[acyl-carrier-protein] C-acyltransferase (decarboxylating) (EC 2.3.1.179, 2.3.1.180, 2.3.1.41), encoded by (OLEAN_RS10140 and OLEAN_RS16735) or OLEAN_RS08435.
- NADP + HMA <=> NADPH + 3-oxotetradecanoyl-acp in the cytosol. (3R)-3-Hydroxytetradecanoyl-[acyl-carrier-protein]:NADP+ oxidoreductase (EC 1.1.1.100, 2.3.1.85, 2.3.1.86), encoded by OLEAN_RS10150 and OLEAN_RS13800 and OLEAN_RS05785 and OLEAN_RS15340 and OLEAN_RS15045 and OLEAN_RS13810 and OLEAN_RS03865.
- CoA + H+ + hexadecanoyl-acp <=> Palmitoyl-CoA + ACP in the cytosol. [Acyl-carrier-protein] acetyltransferase, encoded by OLEAN_RS10155.
- H+ + Malonyl-CoA + ACP <=> CoA + Malonyl-acyl-carrierprotein- in the cytosol. Malonyl-CoA:[acyl-carrier-protein] S-malonyltransferase (EC 2.3.1.39, 2.3.1.85, 2.3.1.86), encoded by OLEAN_RS10155.
- Butyryl-ACP + Malonyl-acyl-carrierprotein- => CO2 + 3-Oxohexanoyl-[acp] + ACP in the cytosol. butyryl-[acyl-carrier protein]:malonyl-[acyl-carrier-protein] C-acyltransferase (decarboxylating) (EC 2.3.1.179, 2.3.1.180, 2.3.1.41), encoded by (OLEAN_RS10140 and OLEAN_RS16735) or OLEAN_RS08435.
- NADP + D-3-Hydroxyhexanoyl-[acp] <=> NADPH + 3-Oxohexanoyl-[acp] in the cytosol. (3R)-3-Hydroxyhexanoyl-[acyl-carrier-protein]:NADP+ oxidoreductase (EC 1.1.1.100, 2.3.1.85, 2.3.1.86), encoded by OLEAN_RS10150 and OLEAN_RS13800 and OLEAN_RS05785 and OLEAN_RS15340 and OLEAN_RS15045 and OLEAN_RS13810 and OLEAN_RS03865.
- Acetyl-CoA + ACP <=> CoA + Acetyl-ACP in the cytosol. acetyl-CoA:[acyl-carrier-protein] S-acetyltransferase (EC 2.3.1.179, 2.3.1.180, 2.3.1.38), encoded by OLEAN_RS10140 and OLEAN_RS16735.
- Malonyl-acyl-carrierprotein- + Acetyl-ACP => CO2 + Acetoacetyl-ACP + ACP in the cytosol. Acyl-[acyl-carrier-protein]:malonyl-[acyl-carrier-protein] C-acyltransferase (decarboxylating) (EC 2.3.1.179, 2.3.1.180, 2.3.1.41), encoded by (OLEAN_RS10140 and OLEAN_RS16735) or OLEAN_RS08435.
- NADP + (R)-3-Hydroxybutanoyl-[acyl-carrier protein] <=> NADPH + Acetoacetyl-ACP in the cytosol. (3R)-3-Hydroxybutanoyl-[acyl-carrier protein]:NADP+ oxidoreductase (EC 1.1.1.100, 2.3.1.85, 2.3.1.86), encoded by OLEAN_RS10150 and OLEAN_RS13800 and OLEAN_RS05785 and OLEAN_RS15340 and OLEAN_RS15045 and OLEAN_RS13810 and OLEAN_RS03865.
- H2O + 2 NADP + CO2 + Myristoyl-ACP + ACP => 2 NADPH + 2 H+ + Dodecanoyl-ACP + Malonyl-acyl-carrierprotein- in the cytosol. fatty-acyl-ACP synthase (n-C14:0ACP), mitochondrial, no gene assigned.
- H+ + Hexanoyl-ACP + Malonyl-acyl-carrierprotein- => CO2 + 3-oxooctanoyl-acp + ACP in the cytosol. hexanoyl-[acyl-carrier protein]:malonyl-[acyl-carrier-protein] C-acyltransferase (decarboxylating) (EC 2.3.1.179, 2.3.1.180, 2.3.1.41), encoded by (OLEAN_RS10140 and OLEAN_RS16735) or OLEAN_RS08435.
- NADP + (R)-3-Hydroxyoctanoyl-[acyl-carrier protein] <=> NADPH + H+ + 3-oxooctanoyl-acp in the cytosol. (3R)-3-Hydroxyoctanoyl-[acyl-carrier-protein]:NADP+ oxidoreductase (EC 1.1.1.100, 2.3.1.85, 2.3.1.86), encoded by OLEAN_RS10150 and OLEAN_RS13800 and OLEAN_RS05785 and OLEAN_RS15340 and OLEAN_RS15045 and OLEAN_RS13810 and OLEAN_RS03865.
- Decanoyl-ACP + Malonyl-acyl-carrierprotein- => CO2 + 3-oxododecanoyl-acp + ACP in the cytosol. Decanoyl-[acyl-carrier protein]:malonyl-[acyl-carrier-protein] C-acyltransferase (decarboxylating) (EC 2.3.1.179, 2.3.1.180, 2.3.1.41), encoded by (OLEAN_RS10140 and OLEAN_RS16735) or OLEAN_RS08435.
- NADP + D-3-Hydroxydodecanoyl-[acp] <=> NADPH + 3-oxododecanoyl-acp in the cytosol. (3R)-3-Hydroxydodecanoyl-[acyl-carrier-protein]:NADP+ oxidoreductase (EC 1.1.1.100, 2.3.1.85, 2.3.1.86), encoded by OLEAN_RS10150 and OLEAN_RS13800 and OLEAN_RS05785 and OLEAN_RS15340 and OLEAN_RS15045 and OLEAN_RS13810 and OLEAN_RS03865.
- Myristoyl-ACP + Malonyl-acyl-carrierprotein- => CO2 + 3-oxohexadecanoyl-acp + ACP in the cytosol. Tetradecanoyl-[acyl-carrier protein]:malonyl-[acyl-carrier-protein] C-acyltransferase (decarboxylating) (EC 2.3.1.179, 2.3.1.180, 2.3.1.41), encoded by (OLEAN_RS10140 and OLEAN_RS16735) or OLEAN_RS08435.
- NADP + R-3-hydroxypalmitoyl-acyl-carrierprotein- <=> NADPH + 3-oxohexadecanoyl-acp in the cytosol. (3R)-3-Hydroxypalmitoyl-[acyl-carrier-protein]:NADP+ oxidoreductase (EC 1.1.1.100, 2.3.1.85, 2.3.1.86), encoded by OLEAN_RS10150 and OLEAN_RS13800 and OLEAN_RS05785 and OLEAN_RS15340 and OLEAN_RS15045 and OLEAN_RS13810 and OLEAN_RS03865.
- Octanoyl-ACP + Malonyl-acyl-carrierprotein- => CO2 + 3-oxodecanoyl-acp + ACP in the cytosol. Octanoyl-[acyl-carrier protein]:malonyl-[acyl-carrier-protein] C-acyltransferase (decarboxylating) (EC 2.3.1.179, 2.3.1.180, 2.3.1.41), encoded by (OLEAN_RS10140 and OLEAN_RS16735) or OLEAN_RS08435.
- NADP + (R)-3-Hydroxydecanoyl-[acyl-carrier protein] <=> NADPH + H+ + 3-oxodecanoyl-acp in the cytosol. (3R)-3-Hydroxydecanoyl-[acyl-carrier-protein]:NADP+ oxidoreductase (EC 1.1.1.100, 2.3.1.85, 2.3.1.86), encoded by OLEAN_RS10150 and OLEAN_RS13800 and OLEAN_RS05785 and OLEAN_RS15340 and OLEAN_RS15045 and OLEAN_RS13810 and OLEAN_RS03865.
- NADH + 2 H+ + (2E)-Decenoyl-[acp] => NAD + Decanoyl-ACP in the cytosol. Decanoyl-[acyl-carrier protein]:malonyl-CoA C-acyltransferase(decarboxylating, oxoacyl- and enoyl-reducing) (EC 1.3.1.9, 2.3.1.86), encoded by OLEAN_RS10370.
- NADH + 2 H+ + But-2-enoyl-[acyl-carrier protein] => NAD + Butyryl-ACP in the cytosol. Butyryl-[acyl-carrier protein]:malonyl-CoA C-acyltransferase(decarboxylating, oxoacyl- and enoyl-reducing) (EC 1.3.1.9, 2.3.1.86), encoded by OLEAN_RS10370.
- NADH + H+ + (2E)-Octadecenoyl-[acp] <=> NAD + Stearoyl-[acyl-carrier protein] in the cytosol. rxn07579 (EC 1.3.1.-, 1.3.1.9), encoded by OLEAN_RS10370.
- ATP + CoA + hexadecenoate => PPi + AMP + Hexadecenoyl-CoA in the cytosol. fatty-acid--CoA ligase (hexadecenoate), peroxisomal, encoded by OLEAN_RS02905 and OLEAN_RS04720 and OLEAN_RS13935 and OLEAN_RS08390 and OLEAN_RS14635 and OLEAN_RS10585.
- NADH + H+ + (2E)-Octenoyl-[acp] => NAD + Octanoyl-ACP in the cytosol. Octanoyl-[acyl-carrier protein]:malonyl-CoA C-acyltransferase(decarboxylating, oxoacyl- and enoyl-reducing) (EC 1.3.1.9, 2.3.1.86), encoded by OLEAN_RS10370.
- ATP + CoA + Palmitate => PPi + AMP + H+ + Palmitoyl-CoA in the cytosol. Palmitate:CoA ligase (AMP-forming) (EC 6.2.1.3), encoded by OLEAN_RS02905 and OLEAN_RS04720 and OLEAN_RS13935 and OLEAN_RS08390 and OLEAN_RS14635 and OLEAN_RS10585.
- NADH + H+ + (2E)-Hexadecenoyl-[acp] => NAD + hexadecanoyl-acp in the cytosol. Hexadecanoyl-[acyl-carrier protein]:malonyl-CoA C-acyltransferase(decarboxylating, oxoacyl- and enoyl-reducing) (EC 1.3.1.9, 2.3.1.86), encoded by OLEAN_RS10370.
- NADH + 2 H+ + (2E)-Tetradecenoyl-[acp] => NAD + Myristoyl-ACP in the cytosol. Tetradecanoyl-[acyl-carrier protein]:malonyl-CoA C-acyltransferase(decarboxylating, oxoacyl- and enoyl-reducing) (EC 1.3.1.9, 2.3.1.86), encoded by OLEAN_RS10370.
- NADH + H+ + (2E)-Hexenoyl-[acp] => NAD + Hexanoyl-ACP in the cytosol. Hexanoyl-[acyl-carrier protein]:malonyl-CoA C-acyltransferase(decarboxylating, oxoacyl- and enoyl-reducing) (EC 1.3.1.9, 2.3.1.86), encoded by OLEAN_RS10370.

Genes: OLEAN_RS10140, OLEAN_RS16735, OLEAN_RS08435, OLEAN_RS01160, OLEAN_RS08430, OLEAN_RS10370, OLEAN_RS10155, OLEAN_RS10150, OLEAN_RS13800, OLEAN_RS05785, OLEAN_RS15340, OLEAN_RS15045, OLEAN_RS13810, OLEAN_RS03865, OLEAN_RS02905, OLEAN_RS04720, OLEAN_RS13935, OLEAN_RS08390, OLEAN_RS14635, OLEAN_RS10585